Starch and sucrose metabolism in Paenibacillus sp. JDR-2
Subsystem of KBase model GCF_000023585.1, a genome-scale metabolic model of Paenibacillus sp. JDR-2. It holds 7 reactions and 28 genes.
The model file names no subsystems; reactions are grouped by the subsystem or pathway that their identifiers have in BiGG, VMH, KEGG or MetaCyc, so a group may be only a fragment of its pathway.

1. maltose glucohydrolase (rxn00022_c0), EC 3.2.1.20
   H2O + Maltose => 2 D-Glucose  (cytosol)
   Genes: PJDR2_RS06910 or (PJDR2_RS08635 and PJDR2_RS20695 and PJDR2_RS08985 and PJDR2_RS26515)

2. alpha,alpha-Trehalose glucohydrolase (rxn00007_c0), EC 3.2.1.28
   H2O + TRHL <=> 2 D-Glucose  (cytosol)
   Genes: PJDR2_RS08650 and PJDR2_RS13025 and PJDR2_RS12865

3. ATP:alpha-D-glucose-1-phosphate adenylyltransferase (rxn00695_c0), EC 2.7.7.27
   ATP + Glucose-1-phosphate <=> PPi + ADPglucose  (cytosol)
   Genes: PJDR2_RS11510 and PJDR2_RS11505 and PJDR2_RS05425

4. cellobiose glucohydrolase (rxn00020_c0), EC 3.2.1.21
   H2O + CELB => 2 beta-D-Glucose  (cytosol)
   Genes: PJDR2_RS09925 and PJDR2_RS04360 and PJDR2_RS01320 and PJDR2_RS18290 and PJDR2_RS25685 and PJDR2_RS04320 and PJDR2_RS14365 and PJDR2_RS18525 and PJDR2_RS25705 and PJDR2_RS06175 and PJDR2_RS30435 and PJDR2_RS18295 and PJDR2_RS09515 and PJDR2_RS01745

5. Sucrose 6-phosphate fructohydrolase (rxn02760_c0), EC 3.2.1.26
   H2O + 6-Phosphosucrose <=> D-glucose-6-phosphate + D-Fructose  (cytosol)
   Genes: PJDR2_RS26210 and PJDR2_RS06985

6. CTP:alpha-D-glucose-1-phosphate cytidylyltransferase (rxn00702_c0), EC 2.7.7.33
   CTP + Glucose-1-phosphate <=> PPi + CDP-glucose  (cytosol)
   Genes: PJDR2_RS19350

7. cellobiose glucohydrolase (rxn00222_c0), EC 3.2.1.21, 3.2.1.74
   H2O + CELB => 2 D-Glucose  (cytosol)
   Genes: PJDR2_RS09925 and PJDR2_RS04360 and PJDR2_RS01320 and PJDR2_RS18290 and PJDR2_RS18525 and PJDR2_RS04320 and PJDR2_RS25705 and PJDR2_RS14365 and PJDR2_RS25685 and PJDR2_RS06175 and PJDR2_RS30435 and PJDR2_RS18295 and PJDR2_RS09515 and PJDR2_RS01745